626940.1115 (emmamglass/ProbioticsAndWomensHealth): Citrate cycle (TCA cycle)
Organism: Phascolarctobacterium succinatutens
3 reactions and 5 genes.
The model file names no subsystems; reactions are grouped by the subsystem or pathway that their identifiers have in BiGG, VMH, KEGG or MetaCyc, so a group may be only a fragment of its pathway.
The model names genes by KEGG entries, such as pfac:PFJ30894_02228. These are probably homologs, not this organism's own genes.

- L-Malate <=> H2O + Fumarate in the cytosol. Fumarate Hydratase (EC 4.2.1.2), encoded by pfac:PFJ30894_02228 or pfac:PFJ30894_02229.
- Succinate + Q <=> QH2 + Fumarate in the cytosol. Complex_II (EC 1.3.5.1), encoded by dau:Daud_1249 or vrm:44547418_01796.
- ATP + Pyruvate + H2CO3 => ADP + Phosphate + Oxaloacetate + H+ in the cytosol. Pyruvic Carboxylase (EC 6.4.1.1), encoded by pfac:PFJ30894_00786.

Genes: pfac:PFJ30894_02228, pfac:PFJ30894_02229, pfac:PFJ30894_00786, dau:Daud_1249, vrm:44547418_01796